Purine metabolism in Actinobacillus succinogenes 130Z
Subsystem of KBase model GCF_000017245.1, a genome-scale metabolic model of Actinobacillus succinogenes 130Z. It holds 52 reactions and 32 genes.
The model file names no subsystems; reactions are grouped by the subsystem or pathway that their identifiers have in BiGG, VMH, KEGG or MetaCyc, so a group may be only a fragment of its pathway.

- H2O + Guanosine 3',5'-bis(diphosphate) → PPi + GDP in the cytosol. guanosine-3',5'-bis(diphosphate) 3'-diphosphohydrolase (EC 3.1.7.2), encoded by ASUC_RS10955 and ASUC_RS01010.
- ATP + AMP + H+ ⇌ 2 ADP in the cytosol. ATP:AMP phosphotransferase (EC 2.7.4.3), encoded by ASUC_RS09420.
- H+ + 5'-Phosphoribosyl-4-carboxy-5-aminoimidazole → CO2 + AIR in the cytosol. 1-(5-Phospho-D-ribosyl)-5-amino-4-imidazolecarboxylate carboxy-lyase (EC 4.1.1.21), encoded by (ASUC_RS08160 and ASUC_RS08155) or ASUC_RS08160 or ASUC_RS08155.
- ATP + 5'-Phosphoribosylformylglycinamidine ⇌ ADP + Phosphate + H+ + AIR in the cytosol. 2-(Formamido)-N1-(5-phosphoribosyl)acetamidine cyclo-ligase (ADP-forming) (EC 6.3.3.1), encoded by ASUC_RS03785.
- H2O + dGMP → Phosphate + Deoxyguanosine in the cytosol. 2'-Deoxyguanosine 5'-monophosphate phosphohydrolase (EC 3.1.3.5), encoded by ASUC_RS09970.
- Phosphate + Deoxyguanosine ⇌ Guanine + deoxyribose-1-phosphate in the cytosol. Deoxyguanosine:orthophosphate ribosyltransferase (EC 2.4.2.1, 2.4.2.4), encoded by ASUC_RS03245.
- Phosphate + Guanosine ⇌ Guanine + Ribose 1-phosphate in the cytosol. guanosine:phosphate alpha-D-ribosyltransferase (EC 2.4.2.1, 2.4.2.15), encoded by ASUC_RS03245.
- PRPP + Guanine → PPi + H+ + GMP in the cytosol. GMP:diphosphate 5-phospho-alpha-D-ribosyltransferase (EC 2.4.2.22, 2.4.2.7, 2.4.2.8), encoded by ASUC_RS04195 or ASUC_RS00955.
- H2O + GMP → Phosphate + Guanosine in the cytosol. Guanosine 5'-monophosphate phosphohydrolase (EC 3.1.3.5), encoded by ASUC_RS09970.
- ATP + H+ + GMP ⇌ ADP + GDP in the cytosol. ATP:GMP phosphotransferase (EC 2.7.4.8), encoded by ASUC_RS05325.
- Phosphate + Inosine ⇌ HYXN + Ribose 1-phosphate in the cytosol. inosine:phosphate alpha-D-ribosyltransferase (EC 2.4.2.1, 2.4.2.15), encoded by ASUC_RS03245.
- PRPP + HYXN → PPi + H+ + IMP in the cytosol. IMP:diphosphate phospho-D-ribosyltransferase (EC 2.4.2.8), encoded by ASUC_RS04195.
- GTP + L-Aspartate + IMP → Phosphate + GDP + 2 H+ + Adenylosuccinate in the cytosol. IMP:L-aspartate ligase (GDP-forming) (EC 6.3.4.4), encoded by ASUC_RS09475.
- Adenylosuccinate ⇌ AMP + Fumarate in the cytosol. N6-(1,2-dicarboxyethyl)AMP AMP-lyase (fumarate-forming) (EC 4.3.2.2), encoded by ASUC_RS00130.
- SAICAR ⇌ H+ + Fumarate + AICAR in the cytosol. 1-(5'-Phosphoribosyl)-5-amino-4-(N-succinocarboxamide)-imidazole AMP-lyase (EC 4.3.2.2), encoded by ASUC_RS00130.
- 10-Formyltetrahydrofolate + AICAR ⇌ Tetrahydrofolate + FAICAR in the cytosol. 10-Formyltetrahydrofolate:5'-phosphoribosyl-5-amino-4-imidazolecarboxamide formyltransferase (EC 2.1.2.3), encoded by ASUC_RS06025.
- 10-Formyltetrahydrofolate + GAR ⇌ H+ + Tetrahydrofolate + N-Formyl-GAR in the cytosol. 10-Formyltetrahydrofolate:5'-phosphoribosylglycinamide formyltransferase (EC 2.1.2.2), encoded by ASUC_RS03790.
- H2O + ATP + L-Glutamine + N-Formyl-GAR → ADP + Phosphate + L-Glutamate + H+ + 5'-Phosphoribosylformylglycinamidine in the cytosol. 5'-Phosphoribosylformylglycinamide:L-glutamine amido-ligase (ADP-forming) (EC 6.3.5.3), encoded by ASUC_RS02195.
- H2O + IMP ⇌ FAICAR in the cytosol. IMP 1,2-hydrolase (decyclizing) (EC 2.1.2.3, 3.5.4.10), encoded by ASUC_RS06025.
- H2O + IMP → Phosphate + Inosine in the cytosol. Inosine 5'-monophosphate phosphohydrolase (EC 3.1.3.5, 3.1.3.99), encoded by ASUC_RS09970.
- H2O + NAD + IMP ⇌ NADH + H+ + XMP in the cytosol. IMP:NAD+ oxidoreductase (EC 1.1.1.205), encoded by ASUC_RS04640.
- H2O + XMP → Phosphate + Xanthosine in the cytosol. Xanthosine 5'-phosphate phosphohydrolase (EC 3.1.3.5), encoded by ASUC_RS09970.
- Phosphate + Xanthosine ⇌ XAN + Ribose 1-phosphate in the cytosol. Xanthosine:orthophosphate ribosyltransferase (EC 2.4.2.-, 2.4.2.1), encoded by ASUC_RS03245.
- PRPP + XAN → PPi + H+ + XMP in the cytosol. XMP:pyrophosphate phosphoribosyltransferase (EC 2.4.2.22, 2.4.2.8), encoded by ASUC_RS04195 or ASUC_RS00955.
- H2O + ATP + L-Glutamine + XMP → PPi + AMP + L-Glutamate + 3 H+ + GMP in the cytosol. Xanthosine-5'-phosphate:L-glutamine amido-ligase (AMP-forming) (EC 6.3.5.2), no gene assigned.
- Phosphate + Adenosine ⇌ Adenine + Ribose 1-phosphate in the cytosol. Adenosine:phosphate alpha-D-ribosyltransferase (EC 2.4.2.1), encoded by ASUC_RS03245.
- PRPP + Adenine → PPi + AMP + H+ in the cytosol. AMP:diphosphate phospho-D-ribosyltransferase (EC 2.4.2.7, 2.4.2.8), encoded by ASUC_RS05030.
- Phosphate + Deoxyadenosine ⇌ Adenine + deoxyribose-1-phosphate in the cytosol. Deoxyadenosine:orthophosphate ribosyltransferase (EC 2.4.2.1), encoded by ASUC_RS03245.
- Phosphate + Deoxyinosine ⇌ HYXN + deoxyribose-1-phosphate in the cytosol. Deoxyinosine:orthophosphate ribosyltransferase (EC 2.4.2.1, 2.4.2.4), encoded by ASUC_RS03245.
- GTP + trdrd → H2O + dGTP + trdox in the cytosol. 2'-Deoxyguanosine 5'-triphosphate:oxydized-thioredoxin 2'-oxidoreductase (EC 1.17.4.2), encoded by ASUC_RS07335.
- ATP + dGDP ⇌ ADP + dGTP in the cytosol. ATP:dGDP phosphotransferase (EC 2.7.4.6), encoded by ASUC_RS04315.
- 5-Hydroxy-2-oxo-4-ureido-2,5-dihydro-1H-imidazole-5-carboxylate → CO2 + (R)-Allantoin in the cytosol. rxn04457, no gene assigned.
- H2O + L-Glutamine + PRPP → PPi + L-Glutamate + H+ + 5-Phosphoribosylamine in the cytosol. 5-phosphoribosylamine:diphosphate phospho-alpha-D-ribosyltransferase (glutamate-amidating) (EC 2.4.2.14), encoded by ASUC_RS08840.
- ATP + Glycine + 5-Phosphoribosylamine → ADP + Phosphate + H+ + GAR in the cytosol. 5-Phospho-D-ribosylamine:glycine ligase (ADP-forming) (EC 6.3.4.13), encoded by ASUC_RS06030.
- ATP + GDP ⇌ ADP + GTP in the cytosol. ATP:GDP phosphotransferase (EC 2.7.4.6), encoded by ASUC_RS04315.
- H2O + AMP → Phosphate + Adenosine in the cytosol. Adenosine 5'-monophosphate phosphohydrolase (EC 3.1.3.5), encoded by ASUC_RS09970.
- H2O + AppppA → 2 ADP in the cytosol. P1,P4-bis(5'-adenosyl)-tetraphosphate nucleotidebisphosphohydrolase (EC 3.6.1.41), encoded by ASUC_RS03810.
- ATP + H+ + dGMP ⇌ ADP + dGDP in the cytosol. ATP:(d)GMP phosphotransferase (EC 2.7.4.12, 2.7.4.8), encoded by ASUC_RS05325.
- ATP + L-Aspartate + 5'-Phosphoribosyl-4-carboxy-5-aminoimidazole → ADP + Phosphate + H+ + SAICAR in the cytosol. 1-(5-Phosphoribosyl)-5-amino-4-carboxyimidazole:L-aspartate ligase (ADP-forming) (EC 6.3.2.6), encoded by ASUC_RS05095.
- ATP + IDP ⇌ ADP + ITP in the cytosol. ATP:IDP phosphotransferase (EC 2.7.4.6), encoded by ASUC_RS04315.
- H2O + ADPribose → AMP + 2 H+ + ribose-5-phosphate in the cytosol. ADPribose ribophosphohydrolase (EC 3.6.1.-, 3.6.1.13, 3.6.1.21), encoded by ASUC_RS04350.
- ADP + trdrd → H2O + dADP + trdox in the cytosol. 2'-Deoxyadenosine 5'-diphosphate:oxidized-thioredoxin 2'-oxidoreductase (EC 1.17.4.1), encoded by ASUC_RS07700 or ASUC_RS07635.
- ATP + H+ + dAMP ⇌ ADP + dADP in the cytosol. ATP:dAMP phosphotransferase (EC 2.7.4.11, 2.7.4.3), encoded by ASUC_RS09420.
- ATP + dADP ⇌ ADP + dATP in the cytosol. ATP:dADP phosphotransferase (EC 2.7.4.6), encoded by ASUC_RS04315.
- ATP + Sulfate ⇌ PPi + APS in the cytosol. ATP:sulfate adenylyltransferase (EC 2.7.7.4), encoded by ASUC_RS08740 or ASUC_RS08735.
- ATP + GTP ⇌ AMP + 2 H+ + Guanosine 5'-triphosphate,3'-diphosphate in the cytosol. ATP:GTP 3'-diphosphotransferase (EC 2.7.6.5), encoded by ASUC_RS10955 or ASUC_RS01010.
- ATP → PPi + H+ + cAMP in the cytosol. ATP diphosphate-lyase (cyclizing; 3',5'-cyclic-AMP-forming) (EC 4.6.1.1), encoded by (ASUC_RS01890 and ASUC_RS05650) or (ASUC_RS01890 and ASUC_RS05650).
- H2O + 2',3'-Cyclic AMP → H+ + 3'-AMP in the cytosol. 2',3'-Cyclic AMP 3'-nucleotidohydrolase (EC 3.1.4.16), encoded by ASUC_RS00680.
- H2O + 2',3'-Cyclic GMP → H+ + Gp in the cytosol. 2',3'-Cyclic GMP 3'-nucleotidohydrolase (EC 3.1.4.16), encoded by ASUC_RS00680.
- H2O + dAMP → Phosphate + Deoxyadenosine in the cytosol. 2'-Deoxyadenosine 5'-monophosphate phosphohydrolase (EC 3.1.3.5), encoded by ASUC_RS09970.
- GDP + trdrd → H2O + dGDP + trdox in the cytosol. 2'-Deoxyguanosine 5'-diphosphate:oxidized-thioredoxin 2'-oxidoreductase (EC 1.17.4.1), encoded by ASUC_RS07700 or ASUC_RS07635.
- ATP + trdrd → H2O + dATP + trdox in the cytosol. 2'-Deoxyadenosine 5'-triphosphate:oxydized-thioredoxin 2'-oxidoreductase (EC 1.17.4.2), encoded by ASUC_RS07335.